Pathway: Ascorbate and aldarate metabolism - Herbaspirillum seropedicae Z67
KEGG pathway hsz00053
Organism: Herbaspirillum seropedicae Z67 (Prokaryotes > Bacteria > Betaproteobacteria > Herbaspirillum)
Derived from the reference map by orthology, which does not show that the pathway is active here.
Class: Metabolism > Carbohydrate metabolism

[Reactions]
* UDP-glucose => UDP-glucuronate. UDP-glucose + H2O + 2 NAD+ <=> UDP-glucuronate + 2 NADH + 2 H+ (R00286, EC 1.1.1.22). Catalysed by UDPglucose 6-dehydrogenase: ACP92_10000, ACP92_18370.
* L-Gulonate <=> L-Gulono-1,4-lactone. L-Gulono-1,4-lactone + H2O <=> L-Gulonate (R02933, EC 3.1.1.17). Catalysed by gluconolactonase: ACP92_20070, ACP92_22245.
* D-Glucuronolactone <=> D-Glucarate. D-Glucuronolactone + NAD+ + 2 H2O <=> D-Glucarate + NADH + H+ (R02957, EC 1.2.1.3). Catalysed by aldehyde dehydrogenase (NAD+): ACP92_05115, ACP92_11250, ACP92_04810, ACP92_05705.
* D-Glucarate <=> 5-Dehydro-4-deoxy-D-glucarate. D-Glucarate <=> 5-Dehydro-4-deoxy-D-glucarate + H2O (R02752, EC 4.2.1.40). Catalysed by glucarate dehydratase: ACP92_05725, gudD (ACP92_05795).
* 5-Dehydro-4-deoxy-D-glucarate <=> 2,5-Dioxopentanoate. 5-Dehydro-4-deoxy-D-glucarate <=> 2,5-Dioxopentanoate + H2O + CO2 (R02279, EC 4.2.1.41). Catalysed by 5-dehydro-4-deoxyglucarate dehydratase: ACP92_15785.
* 2,5-Dioxopentanoate <=> 2-Oxoglutarate. 2,5-Dioxopentanoate + NADP+ + H2O <=> 2-Oxoglutarate + NADPH + H+ (R00264, EC 1.2.1.26, 1.2.1.3). Catalysed by aldehyde dehydrogenase (NAD+): ACP92_05115, ACP92_11250, ACP92_04810, ACP92_05705; 2,5-dioxopentanoate dehydrogenase: ACP92_00730.
* D-Glucarate <=> 2-Dehydro-3-deoxy-D-glucarate. D-Glucarate <=> 2-Dehydro-3-deoxy-D-glucarate + H2O (R08056, EC 4.2.1.40). Catalysed by glucarate dehydratase: ACP92_05725, gudD.
* 2-Dehydro-3-deoxy-L-arabinonate <=> 2,5-Dioxopentanoate. 2-Dehydro-3-deoxy-L-arabinonate <=> 2,5-Dioxopentanoate + H2O (R02278, EC 4.2.1.43). Catalysed by 2-keto-3-deoxy-L-arabinonate dehydratase: ACP92_06865.
* D-Galacturonate => D-Galactaro-1,5-lactone. D-Galacturonate + NAD+ <=> D-Galactaro-1,5-lactone + NADH + H+ (R10841, EC 1.1.1.203). Catalysed by uronate dehydrogenase: ACP92_23020.
* D-Galactaro-1,5-lactone <=> D-Galactaro-1,4-lactone (R10846, EC 5.4.1.4). Catalysed by D-galactarolactone isomerase: ACP92_22255.
* L-Arabinono-1,4-lactone <=> L-Arabinonate. L-Arabinono-1,4-lactone + H2O <=> L-Arabinonate (R02526, EC 3.1.1.15). Catalysed by L-arabinonolactonase: ACP92_05225.
* L-Arabinonate <=> 2-Dehydro-3-deoxy-L-arabinonate. L-Arabinonate <=> 2-Dehydro-3-deoxy-L-arabinonate + H2O (R02522, EC 4.2.1.25). Catalysed by L-arabonate dehydrase: ACP92_16705, ACP92_05205.
* D-Galactarate <=> 5-Dehydro-4-deoxy-D-glucarate. D-Galactarate <=> 5-Dehydro-4-deoxy-D-glucarate + H2O (R05608, EC 4.2.1.42). Catalysed by galactarate dehydratase: garD (ACP92_15800).
